AGORA2 Escherichia coli H730: Pyrimidine catabolism
Organism: Escherichia coli H730
16 reactions and 18 genes.

reaction | equation | compartment | EC | gene rule | PMID
ATP:2-deoxy-5-hydroxymethylcytidine-5-diphosphate phosphotransferase | 2-Deoxy-5-hydroxymethylcytidine-5-diphosphate + ATP <=> 2-Deoxy-5-hydroxymethylcytidine-5-triphosphate + ADP | cytosol | - | WP_000963837.1 | -
Cytosine Deaminase | cytosine + H2O + H+ => Ammonium + uracil | cytosol | 3.5.4.1 | WP_001301240.1 or ESSG_RS20570 | -
Pyrimidine-Nucleoside Phosphorylase (Uracil) | phosphate + Uridine <=> alpha-D-Ribose 1-phosphate + uracil | cytosol | 2.4.2.2, 2.4.2.3 | WP_000045177.1 or ESSG_RS10200 | -
dCTP aminohydrolase (dUMP-forming) | dCTP + 2 H2O => dUMP + Ammonium + Diphosphate | cytosol | - | WP_000553555.1 or ESSG_RS04735 | -
5-Nucleotidase (dUMP) | dUMP + H2O => Deoxyuridine + phosphate | cytosol | 3.1.3.5, 3.1.3.89 | ESSG_RS19900 or ESSG_RS07520 | -
Dihydropyrimidinase (5, 6-Dihydrouracil) | 5,6-dihydrouracil + H2O => N-carbamoyl-beta-alaninate + H+ | cytosol | 3.5.2.2 | ESSG_RS23545 | -
Dihydropyrimidinase (Dihydrothymine) | 5,6-dihydrothymine + H2O => 3-Ureidoisobutyrate + H+ | cytosol | 3.5.2.2 | ESSG_RS23545 | -
DUTP Diphosphatase | dUTP + H2O => dUMP + H+ + Diphosphate | cytosol | 3.6.1.-, 3.6.1.23, 3.6.1.9 | (WP_000976070.1 or ESSG_RS11190) or (WP_001295291.1 or WP_001405697.1 or ESSG_RS14100) | -
5-Methylcytosine aminohydrolase | 5-Methylcytosine + H2O + H+ => Ammonium + Thymine | cytosol | 3.5.4.1 | ESSG_RS20570 or WP_001301240.1 | -
Thymidine Phosphorylase | phosphate + Thymidine <=> 2-Deoxy-D-ribose 1-phosphate + Thymine | cytosol | 2.4.2.2, 2.4.2.4 | WP_000477811.1 or ESSG_RS22335 | -
5-Nucleotidase (UMP) | H2O + UMP => phosphate + Uridine | cytosol | 3.1.3.5 | ESSG_RS19900 | -
5-Nucleotidase (dCMP) | dCMP + H2O => Deoxycytidine + phosphate | cytosol | 3.1.3.5, 3.1.3.89 | ESSG_RS19900 | -
Deoxycytidine Deaminase | Deoxycytidine + H2O + H+ => Deoxyuridine + Ammonium | cytosol | 3.5.4.5 | (ESSG_RS04735 or WP_000553555.1) or ESSG_RS19665 | -
5-Nucleotidase (CMP) | CMP + H2O => Cytidine + phosphate | cytosol | 3.1.3.5, 3.1.3.91 | ESSG_RS19900 | -
Cytidine Deaminase | Cytidine + H2O + H+ => Ammonium + Uridine | cytosol | 3.5.4.5 | (ESSG_RS04735 or WP_000553555.1) or ESSG_RS19665 | -
5-Nucleotidase (dTMP) | dTMP + H2O => phosphate + Thymidine | cytosol | 3.1.3.35, 3.1.3.5, 3.1.3.89 | ESSG_RS19900 | -

Genes: WP_000963837.1, WP_001301240.1, ESSG_RS20570, ESSG_RS04735, WP_000553555.1, ESSG_RS19665, ESSG_RS23545, WP_000976070.1, ESSG_RS11190, WP_001295291.1, WP_001405697.1, ESSG_RS14100, ESSG_RS19900, ESSG_RS07520, WP_000045177.1, ESSG_RS10200, WP_000477811.1, ESSG_RS22335